CC (cumbof/muODE): 5-aminoimidazole ribonucleotide biosynthesis II
Organism: an organism or community that the file does not name
4 reactions and 3 genes.

1. 5-phosphoribosylamine:diphosphate phospho-alpha-D-ribosyltransferase (glutamate-amidating) (rxn00790_c0), EC 2.4.2.14
   H2O + L-Glutamine + PRPP => PPi + H+ + L-Glutamate + 5-Phosphoribosylamine  (cytosol)
   Genes: CP102277_1_1795

2. 5-Phospho-D-ribosylamine:glycine ligase (ADP-forming) (rxn02895_c0), EC 6.3.4.13
   ATP + Glycine + 5-Phosphoribosylamine => Phosphate + H+ + ADP + GAR  (cytosol)
   Genes: CP102277_1_679

3. 5'-Phosphoribosylformylglycinamide:L-glutamine amido-ligase (ADP-forming) (rxn03084_c0), EC 6.3.5.3
   H2O + ATP + L-Glutamine + N-Formyl-GAR => Phosphate + H+ + ADP + L-Glutamate + 5'-Phosphoribosylformylglycinamidine  (cytosol)

4. 2-(Formamido)-N1-(5-phosphoribosyl)acetamidine cyclo-ligase (ADP-forming) (rxn02937_c0), EC 6.3.3.1
   ATP + 5'-Phosphoribosylformylglycinamidine => Phosphate + H+ + ADP + AIR  (cytosol)
   Genes: CP102277_1_677

Genes: CP102277_1_1795, CP102277_1_679, CP102277_1_677